Purine catabolism in Lactobacillus ruminis ATCC 25644
Subsystem of AGORA 1.03 Lactobacillus ruminis ATCC 25644, a genome-scale metabolic model of Lactobacillus ruminis ATCC 25644. It holds 6 reactions and 8 genes.

1. 5aizc decarboxylase
   5-amino-1-(5-phospho-D-ribosyl)imidazole-4-carboxylate + H+ => 5-amino-1-(5-phospho-D-ribosyl)imidazole + CO2  (cytosol)
   Genes: (525362.3.peg.1218 and 525362.3.peg.1219) or 525362.3.peg.1565

2. adenosine hydrolase, EC 3.2.2.1, 3.2.2.7, 3.2.2.8
   Adenosine + H2O => Adenine + D-ribose  (cytosol)
   Genes: 525362.3.peg.1554 or 525362.3.peg.1908 or 525362.3.peg.710

3. R06605 (unclear reaction, KEGG)
   5-Hydroxy-2-oxo-4-ureido-2,5-dihydro-1H-imidazole-5-carboxylate + H+ => (R)-Allantoin + CO2  (cytosol)

4. 2-oxo-4-hydroxy-4-carboxy-5-ureidoimidazoline decarboxylase
   5-Hydroxy-2-oxo-4-ureido-2,5-dihydro-1H-imidazole-5-carboxylate + H+ => Allantoin + CO2  (cytosol)

5. RE3352C
   5-Hydroxyisourate + H2O <=> Allantoin + CO2  (cytosol)

6. xanthine phosphoribosyltransferase, EC 2.4.2.22, 2.4.2.8
   5-Phospho-alpha-D-ribose 1-diphosphate + Xanthine => Diphosphate + Xanthosine 5-phosphate  (cytosol)
   Genes: 525362.3.peg.1563 or 525362.3.peg.2011